Flagellar assembly - Clostridioides difficile R20291
KEGG pathway cdl02040
Organism: Clostridioides difficile R20291 (Prokaryotes > Bacteria > Clostridia > Clostridioides)
Derived from the reference map by orthology, which does not show that the pathway is active here.
Class: Cellular Processes > Cell motility

[Genes]
fliE (CDR20291_0250): flagellar hook-basal body complex protein [K02408]
fliF (CDR20291_0251): flagellar M-ring protein [K02409]
fliG (CDR20291_0252): flagellar motor switch protein [K02410]
fliH (CDR20291_0253): flagellar assembly protein [K02411]
fliI (CDR20291_0254): flagellum-specific ATP synthase [K02412; EC 7.4.2.8]
fliJ (CDR20291_0255): flagellar protein [K02413]
fliK (CDR20291_0256): putative flagellar hook-length control protein [K02414]
fliL (CDR20291_0262): flagellar basal body-associated protein [K02415]
fliM (CDR20291_0274): putative flagellar motor switch protein [K02416]
fliN (CDR20291_0229): flagellar motor switch protein [K02417]
fliN (CDR20291_0275): putative flagellar motor switch protein [K02417]
CDR20291_0263: putative flagellar protein [K02418]
fliP (CDR20291_0264): flagellar biosynthetic protein [K02419]
fliQ (CDR20291_0265): flagellar export protein [K02420]
flhA (CDR20291_0267): flagellar export protein [K02400]
flhB (CDR20291_0266): flagellar export protein [K13820]
flgB (CDR20291_0248): flagellar basal-body rod protein [K02387]
flgC (CDR20291_0249): flagellar basal-body rod protein [K02388]
flgD (CDR20291_0257): putative basal-body rod modification protein [K02389]
flgE (CDR20291_0258): flagellar hook protein [K02390]
flgG (CDR20291_0272): flagellar basal-body rod protein FlgG [K02391]
CDR20291_0273: putative flagellar basal-body rod protein [K02392]
flgK (CDR20291_0232): putative flagellar hook-associated protein [K02396]
flgL (CDR20291_0233): flagellar hook-associated protein [K02397]
fliC (CDR20291_0240): flagellin subunit [K02406]
fliD (CDR20291_0238): flagellar cap protein [K02407]
fliS1 (CDR20291_0236): flagellar protein FliS [K02422]
fliS2 (CDR20291_0237): flagellar protein [K02422]
CDR20291_0239: conserved hypothetical protein [K02423]
motA (CDR20291_0260): chemotaxis protein [K02556]
CDR20291_0672: putative chemotaxis protein [K02556]
motB (CDR20291_0261): chemotaxis protein [K02557]
CDR20291_0673: putative chemotaxis protein [K02557]
flgM (CDR20291_0230): negative regulator of flagellin synthesis (anti-sigma-d factor) [K02398]
rpoD1 (CDR20291_1304): RNA polymerase sigma factor (sigma-43) [K03086]
rpoD2 (CDR20291_1348): RNA polymerase sigma factor rpoD [K03086]
glnF (CDR20291_3032): RNA polymerase sigma-54 factor [K03092]
fliA (CDR20291_0270): RNA polymerase sigma factor for flagellar operon [K02405]
